Transport reactions in Homo sapiens (part 4 of 35)
Subsystem of ecModel_batch (SysBioChalmers/EnzymeConstrained_humanModels), a genome-scale metabolic model of Homo sapiens. It holds 8210 reactions and 635 genes.

reaction | equation | compartment | EC | gene rule | PMID
Transport of Trans-4-Coumarate, Extracellular (reversible) | hydroxide [cytosol] + 4-coumarate [extracellular] → 4-coumarate [cytosol] + hydroxide [extracellular] | several | - | SLC22A11 | -
Transport of Trans-4-Coumarate, Mitochondrial (reversible) | 4-coumarate [cytosol] → 4-coumarate [mitochondria] | several | - | - | -
Transport of Trans-4-Coumarate, Mitochondrial | 4-coumarate [mitochondria] → 4-coumarate [cytosol] | several | - | - | -
(reversible) | hydroxide [extracellular] + thiamin-P [cytosol] → hydroxide [cytosol] + thiamin-P [extracellular] | several | - | SLC19A1 | -
Thiamine Monophosphate Transport in via Anion Antiport | H2O [cytosol] + thiamin-P [extracellular] → H2O [extracellular] + thiamin-P [cytosol] | several | - | SLC19A1 | -
Thiamine Monophosphate Transport, Mitochondrial | H2O [mitochondria] + thiamin-P [cytosol] → H2O [cytosol] + thiamin-P [mitochondria] | several | - | - | -
Thiamine Monophosphate Transport, Mitochondrial (reversible) | H2O [cytosol] + thiamin-P [mitochondria] → H2O [mitochondria] + thiamin-P [cytosol] | several | - | - | -
(reversible) | hydroxide [mitochondria] + thiamin-P [cytosol] → hydroxide [cytosol] + thiamin-P [mitochondria] | several | - | - | -
Thiamine Monophosphate Transport in via Anion Antiport (reversible) | H2O [extracellular] + thiamin-P [cytosol] → H2O [cytosol] + thiamin-P [extracellular] | several | - | SLC19A1 | -
Thiamine Monophosphate Transport (Passive - Red Blood Cell) | thiamin-P [extracellular] → thiamin-P [cytosol] | several | - | - | -
Thiamine Monophosphate Transport (Passive - Red Blood Cell) (reversible) | thiamin-P [cytosol] → thiamin-P [extracellular] | several | - | - | -
HMR_3952 | THF [cytosol] → THF [mitochondria] | several | - | - | -
(reversible) | THF [mitochondria] → THF [cytosol] | several | - | - | -
HMR_8134 | THF [cytosol] → THF [lysosome] | several | - | - | -
(reversible) | THF [lysosome] → THF [cytosol] | several | - | - | -
Tetrahydrofolate Transport via Anion Antiport (reversible) | H2O [extracellular] + THF [cytosol] → H2O [cytosol] + THF [extracellular] | several | - | SLC19A1 | -
Tetrahydrofolate Transport via Anion Antiport | H2O [cytosol] + THF [extracellular] → H2O [extracellular] + THF [cytosol] | several | - | SLC19A1 | -
HMR_6524 | chloride [extracellular] + Na+ [extracellular] → chloride [cytosol] + Na+ [cytosol] | several | - | SLC12A3 | -
HMR_6525 | chloride [extracellular] + HCO3- [cytosol] → chloride [cytosol] + HCO3- [extracellular] | several | - | SLC4A1 or CELSR3 or SLC26A4 or SLC26A3 or SLC4A9 or SLC4A3 or SLC4A2 | -
HMR_6142 | 20-hydroxy-arachidonate [cytosol] + glutathionyl-leukotriene C4 [extracellular] + HCO3- [extracellular] → 20-hydroxy-arachidonate [extracellular] + glutathionyl-leukotriene C4 [cytosol] + HCO3- [cytosol] | several | - | SLCO1B1 | -
(reversible) | 20-hydroxy-arachidonate [extracellular] + glutathionyl-leukotriene C4 [cytosol] + HCO3- [cytosol] → 20-hydroxy-arachidonate [cytosol] + glutathionyl-leukotriene C4 [extracellular] + HCO3- [extracellular] | several | - | SLCO1B1 | -
HMR_6143 | 20-hydroxy-arachidonate [cytosol] + HCO3- [extracellular] + S-glutathionyl-2-4-dinitrobenzene [extracellular] → 20-hydroxy-arachidonate [extracellular] + HCO3- [cytosol] + S-glutathionyl-2-4-dinitrobenzene [cytosol] | several | - | SLCO1B1 | -
(reversible) | 20-hydroxy-arachidonate [extracellular] + HCO3- [cytosol] + S-glutathionyl-2-4-dinitrobenzene [cytosol] → 20-hydroxy-arachidonate [cytosol] + HCO3- [extracellular] + S-glutathionyl-2-4-dinitrobenzene [extracellular] | several | - | SLCO1B1 | -
HMR_6144 | 20-hydroxy-arachidonate [cytosol] + HCO3- [extracellular] + S-glutathionyl-ethacrynic acid [extracellular] → 20-hydroxy-arachidonate [extracellular] + HCO3- [cytosol] + S-glutathionyl-ethacrynic acid [cytosol] | several | - | SLCO1B1 | -
(reversible) | 20-hydroxy-arachidonate [extracellular] + HCO3- [cytosol] + S-glutathionyl-ethacrynic acid [cytosol] → 20-hydroxy-arachidonate [cytosol] + HCO3- [extracellular] + S-glutathionyl-ethacrynic acid [extracellular] | several | - | SLCO1B1 | -
HMR_6220 | 20-hydroxy-arachidonate [cytosol] + GSH [extracellular] + HCO3- [extracellular] → 20-hydroxy-arachidonate [extracellular] + GSH [cytosol] + HCO3- [cytosol] | several | - | SLCO2A1 | -
(reversible) | 20-hydroxy-arachidonate [extracellular] + GSH [cytosol] + HCO3- [cytosol] → 20-hydroxy-arachidonate [cytosol] + GSH [extracellular] + HCO3- [extracellular] | several | - | SLCO2A1 | -
HMR_6252 | 20-hydroxy-arachidonate [cytosol] → 20-hydroxy-arachidonate [extracellular] | several | - | - | -
(reversible) | 20-hydroxy-arachidonate [extracellular] → 20-hydroxy-arachidonate [cytosol] | several | - | - | -
(reversible) | GSH [extracellular] + HCO3- [extracellular] + histamine [cytosol] → GSH [cytosol] + HCO3- [cytosol] + histamine [extracellular] | several | - | SLCO1A2 and SLCO1B3 | -
HMR_8771 | ATP [cytosol] + GSH [cytosol] + H2O [cytosol] → ADP [cytosol] + GSH [mitochondria] + Pi [cytosol] | several | - | - | -
(reversible) | GSH [mitochondria] + Pi [cytosol] → GSH [cytosol] + Pi [mitochondria] | several | - | SLC25A10 | -
HMR_4436 | GSH [cytosol] + HCO3- [cytosol] + histamine [extracellular] → GSH [extracellular] + HCO3- [extracellular] + histamine [cytosol] | several | - | SLCO1A2 and SLCO1B3 | -
(reversible) | GSH [extracellular] + HCO3- [extracellular] + lithocholate [cytosol] → GSH [cytosol] + HCO3- [cytosol] + lithocholate [extracellular] | several | - | SLCO1A2 and SLCO1B3 | -
HMR_5442 | ATP [cytosol] + GSH [cytosol] + H2O [cytosol] → ADP [cytosol] + GSH [extracellular] + Pi [cytosol] | several | - | ABCC5 | -
(reversible) | GSH [extracellular] + HCO3- [extracellular] + taurolithocholate [cytosol] → GSH [cytosol] + HCO3- [cytosol] + taurolithocholate [extracellular] | several | - | SLCO1A2 and SLCO1B3 | -
HMR_6060 | GSH [cytosol] + HCO3- [cytosol] + lithocholate [extracellular] → GSH [extracellular] + HCO3- [extracellular] + lithocholate [cytosol] | several | - | SLCO1A2 and SLCO1B3 | -
(reversible) | glycolithocholate [cytosol] + GSH [extracellular] + HCO3- [extracellular] → glycolithocholate [extracellular] + GSH [cytosol] + HCO3- [cytosol] | several | - | SLCO1A2 and SLCO1B3 | -
HMR_5436 | glycolithocholate [extracellular] + 2 Na+ [extracellular] → glycolithocholate [cytosol] + 2 Na+ [cytosol] | several | - | SLC10A1 or SLC10A2 | -
(reversible) | glutathionyl-leukotriene C4 [extracellular] + glycolithocholate [cytosol] + HCO3- [extracellular] → glutathionyl-leukotriene C4 [cytosol] + glycolithocholate [extracellular] + HCO3- [cytosol] | several | - | SLCO1A2 and SLCO1B3 | -
HMR_1898 | glutathionyl-leukotriene C4 [cytosol] + HCO3- [cytosol] + noradrenaline [extracellular] → glutathionyl-leukotriene C4 [extracellular] + HCO3- [extracellular] + noradrenaline [cytosol] | several | - | SLC7A9 or SLCO1A2 or SLCO1B3 | -
(reversible) | glutathionyl-leukotriene C4 [extracellular] + HCO3- [extracellular] + noradrenaline [cytosol] → glutathionyl-leukotriene C4 [cytosol] + HCO3- [cytosol] + noradrenaline [extracellular] | several | - | SLC7A9 or SLCO1A2 or SLCO1B3 | -
HMR_1901 | glutathionyl-leukotriene C4 [cytosol] + HCO3- [cytosol] + serotonin [extracellular] → glutathionyl-leukotriene C4 [extracellular] + HCO3- [extracellular] + serotonin [cytosol] | several | - | SLC7A9 or SLCO1A2 or SLCO1B3 | -
(reversible) | glutathionyl-leukotriene C4 [extracellular] + HCO3- [extracellular] + serotonin [cytosol] → glutathionyl-leukotriene C4 [cytosol] + HCO3- [cytosol] + serotonin [extracellular] | several | - | SLC7A9 or SLCO1A2 or SLCO1B3 | -
HMR_1904 | acetylcholine [extracellular] + glutathionyl-leukotriene C4 [cytosol] + HCO3- [cytosol] → acetylcholine [cytosol] + glutathionyl-leukotriene C4 [extracellular] + HCO3- [extracellular] | several | - | SLC7A9 or SLCO1A2 or SLCO1B3 | -
HMR_6245 | acetylcholine [cytosol] → acetylcholine [extracellular] | several | - | SLC22A2 or SLC22A3 or SLC22A1 | -
HMR_1905 | acetylcholine [extracellular] + HCO3- [cytosol] + S-glutathionyl-2-4-dinitrobenzene [cytosol] → acetylcholine [cytosol] + HCO3- [extracellular] + S-glutathionyl-2-4-dinitrobenzene [extracellular] | several | - | SLC7A9 or SLCO1A2 or SLCO1B3 | -
HMR_7681 | 3 acetylcholine [cytosol] + 2 ATP [cytosol] + 2 H2O [cytosol] → 3 acetylcholine [extracellular] + 2 ADP [cytosol] + 2 Pi [cytosol] | several | - | SLC18A3 | -
HMR_1906 | acetylcholine [extracellular] + HCO3- [cytosol] + S-glutathionyl-ethacrynic acid [cytosol] → acetylcholine [cytosol] + HCO3- [extracellular] + S-glutathionyl-ethacrynic acid [extracellular] | several | - | SLC7A9 or SLCO1A2 or SLCO1B3 | -
HMR_8363 | acetylcholine [cytosol] → acetylcholine [nucleus] | several | - | - | -
(reversible) | acetylcholine [nucleus] → acetylcholine [cytosol] | several | - | - | -
Acetylcholine Secretion via Secretory Vesicle (ATP Driven) | acetylcholine [cytosol] + ATP [cytosol] + H2O [cytosol] → acetylcholine [extracellular] + ADP [cytosol] + H+ [cytosol] + Pi [cytosol] | several | - | SLC18A3 | -
HMR_6216 | acetylcholine [extracellular] + GSH [cytosol] + HCO3- [cytosol] → acetylcholine [cytosol] + GSH [extracellular] + HCO3- [extracellular] | several | - | SLCO1A2 and SLCO1B3 | -
(reversible) | acetylcholine [cytosol] + glutathionyl-leukotriene C4 [extracellular] + HCO3- [extracellular] → acetylcholine [extracellular] + glutathionyl-leukotriene C4 [cytosol] + HCO3- [cytosol] | several | - | SLC7A9 or SLCO1A2 or SLCO1B3 | -
(reversible) | acetylcholine [extracellular] → acetylcholine [cytosol] | several | - | SLC22A2 or SLC22A3 or SLC22A1 | -
(reversible) | acetylcholine [cytosol] + HCO3- [extracellular] + S-glutathionyl-2-4-dinitrobenzene [extracellular] → acetylcholine [extracellular] + HCO3- [cytosol] + S-glutathionyl-2-4-dinitrobenzene [cytosol] | several | - | SLC7A9 or SLCO1A2 or SLCO1B3 | -
HMR_1878 | HCO3- [cytosol] + taurocholate [extracellular] → HCO3- [extracellular] + taurocholate [cytosol] | several | - | SLCO1A2 or SLCO4A1 or SLCO1B3 or SLCO1B1 | -
Transport of Phosphoenolpyruvate | HCO3- [extracellular] + PEP [cytosol] → HCO3- [cytosol] + PEP [extracellular] | several | 1.5.1.2 | - | -
HMR_1899 | HCO3- [cytosol] + noradrenaline [extracellular] + S-glutathionyl-2-4-dinitrobenzene [cytosol] → HCO3- [extracellular] + noradrenaline [cytosol] + S-glutathionyl-2-4-dinitrobenzene [extracellular] | several | - | SLC7A9 or SLCO1A2 or SLCO1B3 | -
Transport of Deoxycholate, Antiport with Bicarbonate | 3alpha,12alpha-dihydroxy-5beta-cholanate [cytosol] + HCO3- [extracellular] → HCO3- [cytosol] + 3alpha,12alpha-dihydroxy-5beta-cholanate [extracellular] | several | - | - | -
Transport of Deoxycholate, Antiport with Bicarbonate (reversible) | HCO3- [cytosol] + 3alpha,12alpha-dihydroxy-5beta-cholanate [extracellular] → 3alpha,12alpha-dihydroxy-5beta-cholanate [cytosol] + HCO3- [extracellular] | several | - | - | -
Transport of Deoxycholate | 3alpha,12alpha-dihydroxy-5beta-cholanate [cytosol] + ATP [cytosol] + H2O [cytosol] → ADP [cytosol] + H+ [cytosol] + Pi [cytosol] + 3alpha,12alpha-dihydroxy-5beta-cholanate [extracellular] | several | - | ABCB11 or ABCC3 or ABCC11 or ENSG00000276582 | -
Transport of Taurodeoxycholate, Antiport with Bicarbonate | HCO3- [extracellular] + taurodeoxycholate [cytosol] → HCO3- [cytosol] + taurodeoxycholate [extracellular] | several | - | - | -
HMR_1900 | HCO3- [cytosol] + noradrenaline [extracellular] + S-glutathionyl-ethacrynic acid [cytosol] → HCO3- [extracellular] + noradrenaline [cytosol] + S-glutathionyl-ethacrynic acid [extracellular] | several | - | SLC7A9 or SLCO1A2 or SLCO1B3 | -
Transport of 5Beta-Cholestane-3Alpha, 7Alpha, 12Alpha, 24S, 25-Pentol, Atiport with Bicarbonate | HCO3- [extracellular] + 5beta-cholestane-3alpha,7alpha,12alpha,24s,25-pentol [cytosol] → HCO3- [cytosol] + 5beta-cholestane-3alpha,7alpha,12alpha,24s,25-pentol [extracellular] | several | - | - | -
Transport of 5Beta-Cholestane-3Alpha, 7Alpha, 12Alpha, 24S, 25-Pentol, Atiport with Bicarbonate (reversible) | HCO3- [cytosol] + 5beta-cholestane-3alpha,7alpha,12alpha,24s,25-pentol [extracellular] → HCO3- [extracellular] + 5beta-cholestane-3alpha,7alpha,12alpha,24s,25-pentol [cytosol] | several | - | - | -
Transport of 5Beta-Cholestane-3Alpha, 7Alpha, 12Alpha, 24S, 25-Pentol, Active Transport | ATP [cytosol] + H2O [cytosol] + 5beta-cholestane-3alpha,7alpha,12alpha,24s,25-pentol [cytosol] → ADP [cytosol] + H+ [cytosol] + Pi [cytosol] + 5beta-cholestane-3alpha,7alpha,12alpha,24s,25-pentol [extracellular] | several | - | ABCB11 or ABCC3 or ABCC11 or ENSG00000276582 | -
Malonate Transport, Antiport with Bicarbonate | HCO3- [extracellular] + malonate [cytosol] → HCO3- [cytosol] + malonate [extracellular] | several | - | - | -
HMR_1902 | HCO3- [cytosol] + serotonin [extracellular] + S-glutathionyl-2-4-dinitrobenzene [cytosol] → HCO3- [extracellular] + serotonin [cytosol] + S-glutathionyl-2-4-dinitrobenzene [extracellular] | several | - | SLC7A9 or SLCO1A2 or SLCO1B3 | -
(reversible) | HCO3- [extracellular] + noradrenaline [cytosol] + S-glutathionyl-2-4-dinitrobenzene [extracellular] → HCO3- [cytosol] + noradrenaline [extracellular] + S-glutathionyl-2-4-dinitrobenzene [cytosol] | several | - | SLC7A9 or SLCO1A2 or SLCO1B3 | -
HMR_1903 | HCO3- [cytosol] + serotonin [extracellular] + S-glutathionyl-ethacrynic acid [cytosol] → HCO3- [extracellular] + serotonin [cytosol] + S-glutathionyl-ethacrynic acid [extracellular] | several | - | SLC7A9 or SLCO1A2 or SLCO1B3 | -
(reversible) | HCO3- [extracellular] + noradrenaline [cytosol] + S-glutathionyl-ethacrynic acid [extracellular] → HCO3- [cytosol] + noradrenaline [extracellular] + S-glutathionyl-ethacrynic acid [cytosol] | several | - | SLC7A9 or SLCO1A2 or SLCO1B3 | -
HMR_1907 | dopamine [extracellular] + glutathionyl-leukotriene C4 [cytosol] + HCO3- [cytosol] → dopamine [cytosol] + glutathionyl-leukotriene C4 [extracellular] + HCO3- [extracellular] | several | - | SLC7A9 or SLCO1A2 or SLCO1B3 | -
HMR_6732 | dopamine [cytosol] → dopamine [extracellular] | several | - | SLC22A2 or SLC22A3 or SLC29A4 or SLC22A1 | -
HMR_1908 | dopamine [extracellular] + HCO3- [cytosol] + S-glutathionyl-2-4-dinitrobenzene [cytosol] → dopamine [cytosol] + HCO3- [extracellular] + S-glutathionyl-2-4-dinitrobenzene [extracellular] | several | - | SLC7A9 or SLCO1A2 or SLCO1B3 | -
HMR_7636 | 2 ATP [cytosol] + 3 dopamine [cytosol] + 2 H2O [cytosol] → 2 ADP [cytosol] + 3 dopamine [extracellular] + 2 Pi [cytosol] | several | - | SLC18A1 or SLC18A2 | -
HMR_1909 | dopamine [extracellular] + HCO3- [cytosol] + S-glutathionyl-ethacrynic acid [cytosol] → dopamine [cytosol] + HCO3- [extracellular] + S-glutathionyl-ethacrynic acid [extracellular] | several | - | SLC7A9 or SLCO1A2 or SLCO1B3 | -
HMR_7760 | dopamine [cytosol] + H+ [inner mitochondria] → dopamine [mitochondria] + H+ [mitochondria] | several | - | SLC29A4 | -
HMR_7761 | dopamine [cytosol] → dopamine [Golgi apparatus] | several | - | SLC29A4 | -
(reversible) | dopamine [Golgi apparatus] → dopamine [cytosol] | several | - | SLC29A4 | -
Secretion of Dopamine via Secretory Vesicle (ATP Driven) | ATP [cytosol] + dopamine [cytosol] + H2O [cytosol] → ADP [cytosol] + dopamine [extracellular] + H+ [cytosol] + Pi [cytosol] | several | 2.1.1.6 | SLC18A1 or SLC18A2 | -
HMR_6217 | dopamine [extracellular] + GSH [cytosol] + HCO3- [cytosol] → dopamine [cytosol] + GSH [extracellular] + HCO3- [extracellular] | several | - | SLCO1A2 and SLCO1B3 | -
(reversible) | dopamine [cytosol] + glutathionyl-leukotriene C4 [extracellular] + HCO3- [extracellular] → dopamine [extracellular] + glutathionyl-leukotriene C4 [cytosol] + HCO3- [cytosol] | several | - | SLC7A9 or SLCO1A2 or SLCO1B3 | -
HMR_6733 | dopamine [extracellular] + 2 Na+ [extracellular] → dopamine [cytosol] + 2 Na+ [cytosol] | several | - | SLC6A2 or SLC6A3 or ENSG00000276996 | -
(reversible) | dopamine [cytosol] + HCO3- [extracellular] + S-glutathionyl-2-4-dinitrobenzene [extracellular] → dopamine [extracellular] + HCO3- [cytosol] + S-glutathionyl-2-4-dinitrobenzene [cytosol] | several | - | SLC7A9 or SLCO1A2 or SLCO1B3 | -
HMR 9614 | dopamine [extracellular] + Na+ [extracellular] → dopamine [cytosol] + Na+ [cytosol] | several | - | SLC6A3 or ENSG00000276996 | -
(reversible) | dopamine [cytosol] + HCO3- [extracellular] + S-glutathionyl-ethacrynic acid [extracellular] → dopamine [extracellular] + HCO3- [cytosol] + S-glutathionyl-ethacrynic acid [cytosol] | several | - | SLC7A9 or SLCO1A2 or SLCO1B3 | -
Dopa Transport by Ent4 | dopamine [extracellular] + H+ [extracellular] → dopamine [cytosol] + H+ [cytosol] | several | - | SLC29A4 | -
(reversible) | dopamine [cytosol] + GSH [extracellular] + HCO3- [extracellular] → dopamine [extracellular] + GSH [cytosol] + HCO3- [cytosol] | several | - | SLCO1A2 and SLCO1B3 | -
(reversible) | dopamine [extracellular] → dopamine [cytosol] | several | - | SLC22A2 or SLC22A3 or SLC29A4 or SLC22A1 | -
Dopa Transport by Ent4 (reversible) | dopamine [cytosol] + H+ [cytosol] → dopamine [extracellular] + H+ [extracellular] | several | - | SLC29A4 | -
HMR_6061 | GSH [cytosol] + HCO3- [cytosol] + taurolithocholate [extracellular] → GSH [extracellular] + HCO3- [extracellular] + taurolithocholate [cytosol] | several | - | SLCO1A2 and SLCO1B3 | -
(reversible) | GSH [extracellular] + HCO3- [extracellular] + ursodeoxycholate [cytosol] → GSH [cytosol] + HCO3- [cytosol] + ursodeoxycholate [extracellular] | several | - | SLCO1A2 and SLCO1B3 | -
HMR_6062 | glycolithocholate [extracellular] + GSH [cytosol] + HCO3- [cytosol] → glycolithocholate [cytosol] + GSH [extracellular] + HCO3- [extracellular] | several | - | SLCO1A2 and SLCO1B3 | -
(reversible) | glycolithocholate [cytosol] + HCO3- [extracellular] + S-glutathionyl-2-4-dinitrobenzene [extracellular] → glycolithocholate [extracellular] + HCO3- [cytosol] + S-glutathionyl-2-4-dinitrobenzene [cytosol] | several | - | SLCO1A2 and SLCO1B3 | -
HMR_6074 | glutathionyl-leukotriene C4 [cytosol] + glycolithocholate [extracellular] + HCO3- [cytosol] → glutathionyl-leukotriene C4 [extracellular] + glycolithocholate [cytosol] + HCO3- [extracellular] | several | - | SLCO1A2 and SLCO1B3 | -
(reversible) | glutathionyl-leukotriene C4 [extracellular] + HCO3- [extracellular] + histamine [cytosol] → glutathionyl-leukotriene C4 [cytosol] + HCO3- [cytosol] + histamine [extracellular] | several | - | SLCO1A2 and SLCO1B3 | -
HMR_4433 | glutathionyl-leukotriene C4 [cytosol] + HCO3- [cytosol] + histamine [extracellular] → glutathionyl-leukotriene C4 [extracellular] + HCO3- [extracellular] + histamine [cytosol] | several | - | SLCO1A2 and SLCO1B3 | -
(reversible) | glutathionyl-leukotriene C4 [extracellular] + HCO3- [extracellular] + lithocholate [cytosol] → glutathionyl-leukotriene C4 [cytosol] + HCO3- [cytosol] + lithocholate [extracellular] | several | - | SLCO1A2 and SLCO1B3 | -
HMR_5443 | ATP [cytosol] + glutathionyl-leukotriene C4 [cytosol] + H2O [cytosol] → ADP [cytosol] + glutathionyl-leukotriene C4 [extracellular] + Pi [cytosol] | several | - | ABCC5 | -
(reversible) | glutathionyl-leukotriene C4 [extracellular] + HCO3- [extracellular] + taurolithocholate [cytosol] → glutathionyl-leukotriene C4 [cytosol] + HCO3- [cytosol] + taurolithocholate [extracellular] | several | - | SLCO1A2 and SLCO1B3 | -
HMR_6068 | glutathionyl-leukotriene C4 [cytosol] + HCO3- [cytosol] + lithocholate [extracellular] → glutathionyl-leukotriene C4 [extracellular] + HCO3- [extracellular] + lithocholate [cytosol] | several | - | SLCO1A2 and SLCO1B3 | -
(reversible) | glutathionyl-leukotriene C4 [extracellular] + HCO3- [extracellular] + ursodeoxycholate [cytosol] → glutathionyl-leukotriene C4 [cytosol] + HCO3- [cytosol] + ursodeoxycholate [extracellular] | several | - | SLCO1A2 and SLCO1B3 | -
HMR_6071 | glutathionyl-leukotriene C4 [cytosol] + HCO3- [cytosol] + taurolithocholate [extracellular] → glutathionyl-leukotriene C4 [extracellular] + HCO3- [extracellular] + taurolithocholate [cytosol] | several | - | SLCO1A2 and SLCO1B3 | -
(reversible) | glutathionyl-leukotriene C4 [extracellular] + HCO3- [extracellular] + tauroursodeoxycholate [cytosol] → glutathionyl-leukotriene C4 [cytosol] + HCO3- [cytosol] + tauroursodeoxycholate [extracellular] | several | - | SLCO1A2 and SLCO1B3 | -
HMR_6077 | glutathionyl-leukotriene C4 [cytosol] + HCO3- [cytosol] + ursodeoxycholate [extracellular] → glutathionyl-leukotriene C4 [extracellular] + HCO3- [extracellular] + ursodeoxycholate [cytosol] | several | - | SLCO1A2 and SLCO1B3 | -
(reversible) | glutathionyl-leukotriene C4 [extracellular] + glycoursodeoxycholate [cytosol] + HCO3- [extracellular] → glutathionyl-leukotriene C4 [cytosol] + glycoursodeoxycholate [extracellular] + HCO3- [cytosol] | several | - | SLCO1A2 and SLCO1B3 | -
HMR_6080 | glutathionyl-leukotriene C4 [cytosol] + HCO3- [cytosol] + tauroursodeoxycholate [extracellular] → glutathionyl-leukotriene C4 [extracellular] + HCO3- [extracellular] + tauroursodeoxycholate [cytosol] | several | - | SLCO1A2 and SLCO1B3 | -
(reversible) | glutathionyl-leukotriene C4 [extracellular] + HCO3- [extracellular] + sulfoglycolithocholate [cytosol] → glutathionyl-leukotriene C4 [cytosol] + HCO3- [cytosol] + sulfoglycolithocholate [extracellular] | several | - | SLCO1A2 and SLCO1B3 | -
HMR_6083 | glutathionyl-leukotriene C4 [cytosol] + glycoursodeoxycholate [extracellular] + HCO3- [cytosol] → glutathionyl-leukotriene C4 [extracellular] + glycoursodeoxycholate [cytosol] + HCO3- [extracellular] | several | - | SLCO1A2 and SLCO1B3 | -
(reversible) | glutathionyl-leukotriene C4 [extracellular] + HCO3- [extracellular] + sulfotaurolithocholate [cytosol] → glutathionyl-leukotriene C4 [cytosol] + HCO3- [cytosol] + sulfotaurolithocholate [extracellular] | several | - | SLCO1A2 and SLCO1B3 | -
HMR_6086 | glutathionyl-leukotriene C4 [cytosol] + HCO3- [cytosol] + sulfoglycolithocholate [extracellular] → glutathionyl-leukotriene C4 [extracellular] + HCO3- [extracellular] + sulfoglycolithocholate [cytosol] | several | - | SLCO1A2 and SLCO1B3 | -
(reversible) | glutathionyl-leukotriene C4 [extracellular] + HCO3- [extracellular] + sulfochenodeoxycholate [cytosol] → glutathionyl-leukotriene C4 [cytosol] + HCO3- [cytosol] + sulfochenodeoxycholate [extracellular] | several | - | SLCO1A2 and SLCO1B3 | -
HMR_6089 | glutathionyl-leukotriene C4 [cytosol] + HCO3- [cytosol] + sulfotaurolithocholate [extracellular] → glutathionyl-leukotriene C4 [extracellular] + HCO3- [extracellular] + sulfotaurolithocholate [cytosol] | several | - | SLCO1A2 and SLCO1B3 | -
(reversible) | bilirubin [cytosol] + glutathionyl-leukotriene C4 [extracellular] + HCO3- [extracellular] → bilirubin [extracellular] + glutathionyl-leukotriene C4 [cytosol] + HCO3- [cytosol] | several | - | SLCO1A2 and SLCO1B3 | -
HMR_5440 | bilirubin [extracellular] → bilirubin [cytosol] | several | - | - | -
HMR_4765 | bilirubin [cytosol] → bilirubin [endoplasmic reticulum] | several | - | - | -
(reversible) | bilirubin [endoplasmic reticulum] → bilirubin [cytosol] | several | - | - | -
(reversible) | bilirubin [cytosol] + GSH [extracellular] + HCO3- [extracellular] → bilirubin [extracellular] + GSH [cytosol] + HCO3- [cytosol] | several | - | SLCO1A2 and SLCO1B3 | -
HMR_6095 | bilirubin [extracellular] + GSH [cytosol] + HCO3- [cytosol] → bilirubin [cytosol] + GSH [extracellular] + HCO3- [extracellular] | several | - | SLCO1A2 and SLCO1B3 | -
(reversible) | bilirubin [cytosol] + HCO3- [extracellular] + S-glutathionyl-2-4-dinitrobenzene [extracellular] → bilirubin [extracellular] + HCO3- [cytosol] + S-glutathionyl-2-4-dinitrobenzene [cytosol] | several | - | SLCO1A2 and SLCO1B3 | -
HMR_6108 | bilirubin [extracellular] + glutathionyl-leukotriene C4 [cytosol] + HCO3- [cytosol] → bilirubin [cytosol] + glutathionyl-leukotriene C4 [extracellular] + HCO3- [extracellular] | several | - | SLCO1A2 and SLCO1B3 | -
(reversible) | bilirubin [cytosol] + HCO3- [extracellular] + S-glutathionyl-ethacrynic acid [extracellular] → bilirubin [extracellular] + HCO3- [cytosol] + S-glutathionyl-ethacrynic acid [cytosol] | several | - | SLCO1A2 and SLCO1B3 | -
HMR_6109 | bilirubin [extracellular] + HCO3- [cytosol] + S-glutathionyl-2-4-dinitrobenzene [cytosol] → bilirubin [cytosol] + HCO3- [extracellular] + S-glutathionyl-2-4-dinitrobenzene [extracellular] | several | - | SLCO1A2 and SLCO1B3 | -
(No1) | bilirubin [cytosol] + Na+ [cytosol] + 0.00055006 prot_P00450 [extracellular] → bilirubin [endoplasmic reticulum] + Na+ [endoplasmic reticulum] | several | - | CP | -
(reversible) (No1) | bilirubin [endoplasmic reticulum] + Na+ [endoplasmic reticulum] + 0.00055006 prot_P00450 [extracellular] → bilirubin [cytosol] + Na+ [cytosol] | several | - | CP | -
(reversible) | HCO3- [extracellular] + serotonin [cytosol] + S-glutathionyl-2-4-dinitrobenzene [extracellular] → HCO3- [cytosol] + serotonin [extracellular] + S-glutathionyl-2-4-dinitrobenzene [cytosol] | several | - | SLC7A9 or SLCO1A2 or SLCO1B3 | -
HMR_1914 | HCO3- [cytosol] + sulfate [extracellular] → HCO3- [extracellular] + sulfate [cytosol] | several | - | SLC26A3 or SLC26A8 or SLC26A1 or SLC26A7 or SLC26A2 or SLC26A9 or SLC26A11 | -
(reversible) | HCO3- [extracellular] + serotonin [cytosol] + S-glutathionyl-ethacrynic acid [extracellular] → HCO3- [cytosol] + serotonin [extracellular] + S-glutathionyl-ethacrynic acid [cytosol] | several | - | SLC7A9 or SLCO1A2 or SLCO1B3 | -
HMR_4434 | HCO3- [cytosol] + histamine [extracellular] + S-glutathionyl-2-4-dinitrobenzene [cytosol] → HCO3- [extracellular] + histamine [cytosol] + S-glutathionyl-2-4-dinitrobenzene [extracellular] | several | - | SLCO1A2 and SLCO1B3 | -
(reversible) | acetylcholine [cytosol] + HCO3- [extracellular] + S-glutathionyl-ethacrynic acid [extracellular] → acetylcholine [extracellular] + HCO3- [cytosol] + S-glutathionyl-ethacrynic acid [cytosol] | several | - | SLC7A9 or SLCO1A2 or SLCO1B3 | -
HMR_4435 | HCO3- [cytosol] + histamine [extracellular] + S-glutathionyl-ethacrynic acid [cytosol] → HCO3- [extracellular] + histamine [cytosol] + S-glutathionyl-ethacrynic acid [extracellular] | several | - | SLCO1A2 and SLCO1B3 | -
(reversible) | HCO3- [extracellular] + histamine [cytosol] + S-glutathionyl-2-4-dinitrobenzene [extracellular] → HCO3- [cytosol] + histamine [extracellular] + S-glutathionyl-2-4-dinitrobenzene [cytosol] | several | - | SLCO1A2 and SLCO1B3 | -
HMR_4946 | 2 HCO3- [cytosol] + sulfate [extracellular] → 2 HCO3- [extracellular] + sulfate [cytosol] | several | - | SLC26A3 or SLC26A8 or SLC26A1 or SLC26A7 or SLC26A2 or SLC26A9 or SLC26A11 | -
(reversible) | HCO3- [extracellular] + histamine [cytosol] + S-glutathionyl-ethacrynic acid [extracellular] → HCO3- [cytosol] + histamine [extracellular] + S-glutathionyl-ethacrynic acid [cytosol] | several | - | SLCO1A2 and SLCO1B3 | -
HMR_5432 | HCO3- [cytosol] + Na+ [cytosol] → HCO3- [extracellular] + Na+ [extracellular] | several | - | SLC4A7 | -
(reversible) | GSH [extracellular] + HCO3- [extracellular] + tauroursodeoxycholate [cytosol] → GSH [cytosol] + HCO3- [cytosol] + tauroursodeoxycholate [extracellular] | several | - | SLCO1A2 and SLCO1B3 | -
HMR_6063 | GSH [cytosol] + HCO3- [cytosol] + ursodeoxycholate [extracellular] → GSH [extracellular] + HCO3- [extracellular] + ursodeoxycholate [cytosol] | several | - | SLCO1A2 and SLCO1B3 | -
(reversible) | glycoursodeoxycholate [cytosol] + GSH [extracellular] + HCO3- [extracellular] → glycoursodeoxycholate [extracellular] + GSH [cytosol] + HCO3- [cytosol] | several | - | SLCO1A2 and SLCO1B3 | -
HMR_5438 | glycoursodeoxycholate [extracellular] + 2 Na+ [extracellular] → glycoursodeoxycholate [cytosol] + 2 Na+ [cytosol] | several | - | SLC10A1 or SLC10A2 | -
(reversible) | glycoursodeoxycholate [cytosol] + HCO3- [extracellular] + S-glutathionyl-2-4-dinitrobenzene [extracellular] → glycoursodeoxycholate [extracellular] + HCO3- [cytosol] + S-glutathionyl-2-4-dinitrobenzene [cytosol] | several | - | SLCO1A2 and SLCO1B3 | -
HMR_6065 | glycoursodeoxycholate [extracellular] + GSH [cytosol] + HCO3- [cytosol] → glycoursodeoxycholate [cytosol] + GSH [extracellular] + HCO3- [extracellular] | several | - | SLCO1A2 and SLCO1B3 | -
(reversible) | glycoursodeoxycholate [cytosol] + HCO3- [extracellular] + S-glutathionyl-ethacrynic acid [extracellular] → glycoursodeoxycholate [extracellular] + HCO3- [cytosol] + S-glutathionyl-ethacrynic acid [cytosol] | several | - | SLCO1A2 and SLCO1B3 | -
HMR_6084 | glycoursodeoxycholate [extracellular] + HCO3- [cytosol] + S-glutathionyl-2-4-dinitrobenzene [cytosol] → glycoursodeoxycholate [cytosol] + HCO3- [extracellular] + S-glutathionyl-2-4-dinitrobenzene [extracellular] | several | - | SLCO1A2 and SLCO1B3 | -
(reversible) | GSH [extracellular] + HCO3- [extracellular] + sulfoglycolithocholate [cytosol] → GSH [cytosol] + HCO3- [cytosol] + sulfoglycolithocholate [extracellular] | several | - | SLCO1A2 and SLCO1B3 | -
HMR_6064 | GSH [cytosol] + HCO3- [cytosol] + tauroursodeoxycholate [extracellular] → GSH [extracellular] + HCO3- [extracellular] + tauroursodeoxycholate [cytosol] | several | - | SLCO1A2 and SLCO1B3 | -
(reversible) | GSH [extracellular] + HCO3- [extracellular] + sulfotaurolithocholate [cytosol] → GSH [cytosol] + HCO3- [cytosol] + sulfotaurolithocholate [extracellular] | several | - | SLCO1A2 and SLCO1B3 | -
HMR_6066 | GSH [cytosol] + HCO3- [cytosol] + sulfoglycolithocholate [extracellular] → GSH [extracellular] + HCO3- [extracellular] + sulfoglycolithocholate [cytosol] | several | - | SLCO1A2 and SLCO1B3 | -
(reversible) | GSH [extracellular] + HCO3- [extracellular] + thyroxine [cytosol] → GSH [cytosol] + HCO3- [cytosol] + thyroxine [extracellular] | several | - | SLCO1A2 and SLCO1B3 | -
HMR_6067 | GSH [cytosol] + HCO3- [cytosol] + sulfotaurolithocholate [extracellular] → GSH [extracellular] + HCO3- [extracellular] + sulfotaurolithocholate [cytosol] | several | - | SLCO1A2 and SLCO1B3 | -
(reversible) | GSH [extracellular] + HCO3- [extracellular] + triiodothyronine [cytosol] → GSH [cytosol] + HCO3- [cytosol] + triiodothyronine [extracellular] | several | - | SLCO1A2 and SLCO1B3 | -
HMR_6097 | GSH [cytosol] + HCO3- [cytosol] + thyroxine [extracellular] → GSH [extracellular] + HCO3- [extracellular] + thyroxine [cytosol] | several | - | SLCO1A2 and SLCO1B3 | -
(reversible) | GSH [extracellular] + HCO3- [extracellular] + reverse triiodthyronine [cytosol] → GSH [cytosol] + HCO3- [cytosol] + reverse triiodthyronine [extracellular] | several | - | SLCO1A2 and SLCO1B3 | -
HMR_6099 | GSH [cytosol] + HCO3- [cytosol] + triiodothyronine [extracellular] → GSH [extracellular] + HCO3- [extracellular] + triiodothyronine [cytosol] | several | - | SLCO1A2 and SLCO1B3 | -
(reversible) | GSH [extracellular] + HCO3- [extracellular] + prostaglandin E2 [cytosol] → GSH [cytosol] + HCO3- [cytosol] + prostaglandin E2 [extracellular] | several | - | SLCO1A2 and SLCO1B3 | -
HMR_6100 | GSH [cytosol] + HCO3- [cytosol] + reverse triiodthyronine [extracellular] → GSH [extracellular] + HCO3- [extracellular] + reverse triiodthyronine [cytosol] | several | - | SLCO1A2 and SLCO1B3 | -
(reversible) | GSH [extracellular] + HCO3- [extracellular] + leukotriene C4 [cytosol] → GSH [cytosol] + HCO3- [cytosol] + leukotriene C4 [extracellular] | several | - | SLCO1B1 | -
HMR_6102 | GSH [cytosol] + HCO3- [cytosol] + prostaglandin E2 [extracellular] → GSH [extracellular] + HCO3- [extracellular] + prostaglandin E2 [cytosol] | several | - | SLCO1A2 and SLCO1B3 | -
(reversible) | bilirubin-bisglucuronoside [cytosol] + GSH [extracellular] + HCO3- [extracellular] → bilirubin-bisglucuronoside [extracellular] + GSH [cytosol] + HCO3- [cytosol] | several | - | SLCO1B1 | -
HMR_6104 | bilirubin-bisglucuronoside [extracellular] + GSH [cytosol] + HCO3- [cytosol] → bilirubin-bisglucuronoside [cytosol] + GSH [extracellular] + HCO3- [extracellular] | several | - | SLCO1B1 | -
HMR_6250 | bilirubin-bisglucuronoside [cytosol] → bilirubin-bisglucuronoside [extracellular] | several | - | SLC22A10 | -
HMR_6136 | bilirubin-bisglucuronoside [extracellular] + glutathionyl-leukotriene C4 [cytosol] + HCO3- [cytosol] → bilirubin-bisglucuronoside [cytosol] + glutathionyl-leukotriene C4 [extracellular] + HCO3- [extracellular] | several | - | SLCO1B1 | -
Bilirubin Beta-Diglucuronide Transport Mdr | ATP [cytosol] + bilirubin-bisglucuronoside [cytosol] + H2O [cytosol] → ADP [cytosol] + bilirubin-bisglucuronoside [extracellular] + H+ [cytosol] + Pi [cytosol] | several | - | ABCC2 or ABCC1 or ABCC3 or ENSG00000278183 | -
HMR_6137 | bilirubin-bisglucuronoside [extracellular] + HCO3- [cytosol] + S-glutathionyl-2-4-dinitrobenzene [cytosol] → bilirubin-bisglucuronoside [cytosol] + HCO3- [extracellular] + S-glutathionyl-2-4-dinitrobenzene [extracellular] | several | - | SLCO1B1 | -
Glucuronidated Compound Transport | bilirubin-bisglucuronoside [cytosol] → bilirubin-bisglucuronoside [endoplasmic reticulum] | several | - | - | -
HMR_1895 | ATP [endoplasmic reticulum] + bilirubin-bisglucuronoside [endoplasmic reticulum] + H2O [endoplasmic reticulum] → ADP [endoplasmic reticulum] + bilirubin-bisglucuronoside [extracellular] + Pi [endoplasmic reticulum] | several | - | ABCC2 or ABCC1 or ENSG00000278183 | -
HMR_6138 | bilirubin-bisglucuronoside [extracellular] + HCO3- [cytosol] + S-glutathionyl-ethacrynic acid [cytosol] → bilirubin-bisglucuronoside [cytosol] + HCO3- [extracellular] + S-glutathionyl-ethacrynic acid [extracellular] | several | - | SLCO1B1 | -
(reversible) | bilirubin-bisglucuronoside [cytosol] + glutathionyl-leukotriene C4 [extracellular] + HCO3- [extracellular] → bilirubin-bisglucuronoside [extracellular] + glutathionyl-leukotriene C4 [cytosol] + HCO3- [cytosol] | several | - | SLCO1B1 | -
HMR_8631 | bilirubin-bisglucuronoside [extracellular] + HCO3- [cytosol] → bilirubin-bisglucuronoside [cytosol] + HCO3- [extracellular] | several | - | SLCO1B1 | -
(reversible) | bilirubin-bisglucuronoside [cytosol] + HCO3- [extracellular] + S-glutathionyl-2-4-dinitrobenzene [extracellular] → bilirubin-bisglucuronoside [extracellular] + HCO3- [cytosol] + S-glutathionyl-2-4-dinitrobenzene [cytosol] | several | - | SLCO1B1 | -
(reversible) | bilirubin-bisglucuronoside [extracellular] → bilirubin-bisglucuronoside [cytosol] | several | - | SLC22A10 | -
(reversible) | bilirubin-bisglucuronoside [cytosol] + HCO3- [extracellular] + S-glutathionyl-ethacrynic acid [extracellular] → bilirubin-bisglucuronoside [extracellular] + HCO3- [cytosol] + S-glutathionyl-ethacrynic acid [cytosol] | several | - | SLCO1B1 | -
HMR_5448 | HCO3- [cytosol] + 2 Na+ [cytosol] → HCO3- [extracellular] + 2 Na+ [extracellular] | several | - | SLC4A4 or SLC4A5 | -
(reversible) | HCO3- [extracellular] + lithocholate [cytosol] + S-glutathionyl-2-4-dinitrobenzene [extracellular] → HCO3- [cytosol] + lithocholate [extracellular] + S-glutathionyl-2-4-dinitrobenzene [cytosol] | several | - | SLCO1A2 and SLCO1B3 | -
HMR_6069 | HCO3- [cytosol] + lithocholate [extracellular] + S-glutathionyl-2-4-dinitrobenzene [cytosol] → HCO3- [extracellular] + lithocholate [cytosol] + S-glutathionyl-2-4-dinitrobenzene [extracellular] | several | - | SLCO1A2 and SLCO1B3 | -
(reversible) | HCO3- [extracellular] + lithocholate [cytosol] + S-glutathionyl-ethacrynic acid [extracellular] → HCO3- [cytosol] + lithocholate [extracellular] + S-glutathionyl-ethacrynic acid [cytosol] | several | - | SLCO1A2 and SLCO1B3 | -
HMR_6070 | HCO3- [cytosol] + lithocholate [extracellular] + S-glutathionyl-ethacrynic acid [cytosol] → HCO3- [extracellular] + lithocholate [cytosol] + S-glutathionyl-ethacrynic acid [extracellular] | several | - | SLCO1A2 and SLCO1B3 | -
(reversible) | HCO3- [extracellular] + S-glutathionyl-2-4-dinitrobenzene [extracellular] + taurolithocholate [cytosol] → HCO3- [cytosol] + S-glutathionyl-2-4-dinitrobenzene [cytosol] + taurolithocholate [extracellular] | several | - | SLCO1A2 and SLCO1B3 | -
HMR_6072 | HCO3- [cytosol] + S-glutathionyl-2-4-dinitrobenzene [cytosol] + taurolithocholate [extracellular] → HCO3- [extracellular] + S-glutathionyl-2-4-dinitrobenzene [extracellular] + taurolithocholate [cytosol] | several | - | SLCO1A2 and SLCO1B3 | -
(reversible) | HCO3- [extracellular] + S-glutathionyl-ethacrynic acid [extracellular] + taurolithocholate [cytosol] → HCO3- [cytosol] + S-glutathionyl-ethacrynic acid [cytosol] + taurolithocholate [extracellular] | several | - | SLCO1A2 and SLCO1B3 | -
HMR_6073 | HCO3- [cytosol] + S-glutathionyl-ethacrynic acid [cytosol] + taurolithocholate [extracellular] → HCO3- [extracellular] + S-glutathionyl-ethacrynic acid [extracellular] + taurolithocholate [cytosol] | several | - | SLCO1A2 and SLCO1B3 | -
(reversible) | glycolithocholate [cytosol] + HCO3- [extracellular] + S-glutathionyl-ethacrynic acid [extracellular] → glycolithocholate [extracellular] + HCO3- [cytosol] + S-glutathionyl-ethacrynic acid [cytosol] | several | - | SLCO1A2 and SLCO1B3 | -
HMR_6075 | glycolithocholate [extracellular] + HCO3- [cytosol] + S-glutathionyl-2-4-dinitrobenzene [cytosol] → glycolithocholate [cytosol] + HCO3- [extracellular] + S-glutathionyl-2-4-dinitrobenzene [extracellular] | several | - | SLCO1A2 and SLCO1B3 | -
(reversible) | HCO3- [extracellular] + S-glutathionyl-2-4-dinitrobenzene [extracellular] + ursodeoxycholate [cytosol] → HCO3- [cytosol] + S-glutathionyl-2-4-dinitrobenzene [cytosol] + ursodeoxycholate [extracellular] | several | - | SLCO1A2 and SLCO1B3 | -